Path2Models BMID000000140688: Nitrotoluene degradation
Organism: Thermococcus barophilus (strain DSM 11836 / MP)
1 reaction and 7 genes.
The model assigns no subsystems; reactions are grouped by the KEGG pathway of their KEGG reaction, so a group may be only a fragment of its pathway. Arrows are two-way because the pipeline did not curate directions.

reaction | equation | compartment | EC | gene rule | PMID
R08034 | 2,4-Diamino-6-nitrotoluene <-> 2,4-Diamino-6-hydroxylaminotoluene | intracellular | 1.12.7.2, 1.12.99.6, 1.2.7.1, 1.2.7.4, 1.2.99.2, 2.1.1.245 | porB [TERMP_01554] or porA [TERMP_01555] or porD [TERMP_01556] or TERMP_RS07715 [TERMP_01557] or porA [TERMP_01558] or TERMP_RS07730 [TERMP_01560] or cooS [TERMP_01153] or TERMP_RS05755 [TERMP_01154] | -

Genes: porB, porA, porD, TERMP_RS07715, TERMP_RS07730, cooS, TERMP_RS05755